One subsystem of EMBL GEMs Thermus scotoductus SA 01, a genome-scale metabolic model of Thermus scotoductus SA 01: 6 reactions.
The model file names no subsystems; reactions are grouped by the subsystem or pathway that their identifiers have in BiGG, VMH, KEGG or MetaCyc, so a group may be only a fragment of its pathway.

reaction | equation | compartment | EC | gene rule | PMID
3 Hydroxyacyl ACPCoA Transacylase | (R)-3-Hydroxytetradecanoyl-[acyl-carrier protein] + CoA <-> Acyl carrier protein + (R)-3-hydroxytetradecanoyl-coa | cytosol | - | - | -
3 Hydroxyacyl ACPCoA Transacylase | (R)-3-Hydroxyhexanoyl-[acyl-carrier protein] + CoA <-> Acyl carrier protein + (R)-Hydroxyhexanoyl-CoA | cytosol | - | - | -
3 Hydroxyacyl ACPCoA Transacylase | (R)-3-Hydroxyoctanoyl-[acyl-carrier protein] + CoA <-> Acyl carrier protein + (R)-Hydroxyoctanoyl-CoA | cytosol | - | - | -
3R  3 Hydroxyacyl CoANADP oxidoreductase | 3-Oxooctanoyl-CoA + H+ + NADPH <-> NADP+ + (R)-Hydroxyoctanoyl-CoA | cytosol | 1.1.1.36 | - | -
3R  3 Hydroxyacyl CoANADP oxidoreductase | 3-Oxohexanoyl-CoA + H+ + NADPH <-> NADP+ + (R)-Hydroxyhexanoyl-CoA | cytosol | 1.1.1.36 | - | -
3R  3 Hydroxyacyl CoANADP oxidoreductase | 3-Oxotetradecanoyl-CoA + H+ + NADPH <-> NADP+ + (R)-3-hydroxytetradecanoyl-coa | cytosol | 1.1.1.36 | - | -

Subsystem: PHAs Metabolism